# Biosynthesis of secondary metabolites - Entomomonas asaccharolytica (part 1 of 2)
KEGG pathway eaz01110
Organism: Entomomonas asaccharolytica (Prokaryotes > Bacteria > other Gammaproteobacteria > Entomomonas)
Projected from a reference pathway through KEGG orthologs, so not all of it need apply to this organism.
Class: Pathway map

Valine/isoleucine biosynthesis, pyruvate => valine / 2-oxobutanoate => isoleucine (module M00019, complete in this genome)
Step 1: Pyruvate <=> (S)-2-Acetolactate. (S)-2-Acetolactate + CO2 <=> 2 Pyruvate (R00226, EC 2.2.1.6). Catalysed by acetolactate synthase I/II/III large subunit: JHT90_01170, JHT90_03940; acetolactate synthase I/III small subunit: ilvN (JHT90_01175).
Step 2: (S)-2-Acetolactate <=> 3-Hydroxy-3-methyl-2-oxobutanoic acid (R05071, EC 1.1.1.86). Catalysed by ketol-acid reductoisomerase: ilvC (JHT90_01180).
Step 3: 3-Hydroxy-3-methyl-2-oxobutanoic acid <=> (R)-2,3-Dihydroxy-3-methylbutanoate. (R)-2,3-Dihydroxy-3-methylbutanoate + NADP+ <=> 3-Hydroxy-3-methyl-2-oxobutanoic acid + NADPH + H+ (R04440, EC 1.1.1.86). Catalysed by ketol-acid reductoisomerase: ilvC.
Alternative to steps 2-3: (S)-2-Acetolactate => (R)-2,3-Dihydroxy-3-methylbutanoate. (R)-2,3-Dihydroxy-3-methylbutanoate + NADP+ <=> (S)-2-Acetolactate + NADPH + H+ (R04439, EC 1.1.1.86). Catalysed by ketol-acid reductoisomerase: ilvC.
Step 4: (R)-2,3-Dihydroxy-3-methylbutanoate <=> 3-Methyl-2-oxobutanoic acid. (R)-2,3-Dihydroxy-3-methylbutanoate <=> 3-Methyl-2-oxobutanoic acid + H2O (R04441, EC 4.2.1.9). Catalysed by dihydroxy-acid dehydratase: ilvD (JHT90_01250).
Step 5: 3-Methyl-2-oxobutanoic acid <=> L-Valine. L-Valine + 2-Oxoglutarate <=> 3-Methyl-2-oxobutanoic acid + L-Glutamate (R01214, EC 2.6.1.42). Catalysed by branched-chain amino acid aminotransferase: JHT90_02400.
Step 6: New starting compound: 2-Oxobutanoate <=> (S)-2-Aceto-2-hydroxybutanoate. Pyruvate + 2-Oxobutanoate <=> (S)-2-Aceto-2-hydroxybutanoate + CO2 (R08648, EC 2.2.1.6). Catalysed by acetolactate synthase I/II/III large subunit: JHT90_01170, JHT90_03940; acetolactate synthase I/III small subunit: ilvN.
Step 7: (S)-2-Aceto-2-hydroxybutanoate <=> (R)-3-Hydroxy-3-methyl-2-oxopentanoate (R05069, EC 1.1.1.86). Catalysed by ketol-acid reductoisomerase: ilvC.
Step 8: (R)-3-Hydroxy-3-methyl-2-oxopentanoate <=> (R)-2,3-Dihydroxy-3-methylpentanoate. (R)-2,3-Dihydroxy-3-methylpentanoate + NADP+ <=> (R)-3-Hydroxy-3-methyl-2-oxopentanoate + NADPH + H+ (R05068, EC 1.1.1.86). Catalysed by ketol-acid reductoisomerase: ilvC.
Step 9: (R)-2,3-Dihydroxy-3-methylpentanoate <=> (S)-3-Methyl-2-oxopentanoic acid. (R)-2,3-Dihydroxy-3-methylpentanoate <=> (S)-3-Methyl-2-oxopentanoic acid + H2O (R05070, EC 4.2.1.9). Catalysed by dihydroxy-acid dehydratase: ilvD.
Step 10: (S)-3-Methyl-2-oxopentanoic acid <=> L-Isoleucine. L-Isoleucine + 2-Oxoglutarate <=> (S)-3-Methyl-2-oxopentanoic acid + L-Glutamate (R02199, EC 2.6.1.42). Catalysed by branched-chain amino acid aminotransferase: JHT90_02400.

Histidine biosynthesis, PRPP => histidine (module M00026, complete in this genome)
Step 1: 5-Phospho-alpha-D-ribose 1-diphosphate <=> 1-(5-Phospho-D-ribosyl)-ATP. 1-(5-Phospho-D-ribosyl)-ATP + Diphosphate <=> ATP + 5-Phospho-alpha-D-ribose 1-diphosphate (R01071, EC 2.4.2.17). Catalysed by ATP phosphoribosyltransferase: JHT90_04700; ATP phosphoribosyltransferase regulatory subunit: JHT90_06945.
Step 2: 1-(5-Phospho-D-ribosyl)-ATP <=> Phosphoribosyl-AMP. 1-(5-Phospho-D-ribosyl)-ATP + H2O <=> Phosphoribosyl-AMP + Diphosphate (R04035, EC 3.6.1.31). Catalysed by phosphoribosyl-ATP pyrophosphohydrolase: JHT90_12720.
Step 3: Phosphoribosyl-AMP <=> 5-(5-Phospho-D-ribosylaminoformimino)-1-(5-phosphoribosyl)-imidazole-4-carboxamide. Phosphoribosyl-AMP + H2O <=> 5-(5-Phospho-D-ribosylaminoformimino)-1-(5-phosphoribosyl)-imidazole-4-carboxamide (R04037, EC 3.5.4.19). Catalysed by phosphoribosyl-AMP cyclohydrolase: hisI (JHT90_12715).
Step 4: 5-(5-Phospho-D-ribosylaminoformimino)-1-(5-phosphoribosyl)-imidazole-4-carboxamide <=> N-(5'-Phospho-D-1'-ribulosylformimino)-5-amino-1-(5''-phospho-D-ribosyl)-4-imidazolecarboxamide (R04640, EC 5.3.1.16). Catalysed by phosphoribosylformimino-5-aminoimidazole carboxamide ribotide isomerase: hisA (JHT90_00225).
Step 5: N-(5'-Phospho-D-1'-ribulosylformimino)-5-amino-1-(5''-phospho-D-ribosyl)-4-imidazolecarboxamide <=> D-erythro-1-(Imidazol-4-yl)glycerol 3-phosphate. N-(5'-Phospho-D-1'-ribulosylformimino)-5-amino-1-(5''-phospho-D-ribosyl)-4-imidazolecarboxamide + L-Glutamine <=> D-erythro-1-(Imidazol-4-yl)glycerol 3-phosphate + 1-(5'-Phosphoribosyl)-5-amino-4-imidazolecarboxamide + L-Glutamate (R04558, EC 4.3.2.10). Catalysed by imidazole glycerol-phosphate synthase subunit HisF: hisF (JHT90_00220); imidazole glycerol-phosphate synthase subunit HisH: hisH (JHT90_00230).
Step 6: D-erythro-1-(Imidazol-4-yl)glycerol 3-phosphate <=> 3-(Imidazol-4-yl)-2-oxopropyl phosphate. D-erythro-1-(Imidazol-4-yl)glycerol 3-phosphate <=> 3-(Imidazol-4-yl)-2-oxopropyl phosphate + H2O (R03457, EC 4.2.1.19). Catalysed by imidazoleglycerol-phosphate dehydratase: hisB (JHT90_00235).
Step 7: 3-(Imidazol-4-yl)-2-oxopropyl phosphate <=> L-Histidinol phosphate. L-Histidinol phosphate + 2-Oxoglutarate <=> 3-(Imidazol-4-yl)-2-oxopropyl phosphate + L-Glutamate (R03243, EC 2.6.1.9). Catalysed by histidinol-phosphate aminotransferase: JHT90_04710.
Step 8: L-Histidinol phosphate <=> L-Histidinol. L-Histidinol phosphate + H2O <=> L-Histidinol + Orthophosphate (R03013, EC 3.1.3.15). Catalysed by histidinol-phosphatase: JHT90_11150.
Step 9: L-Histidinol <=> L-Histidinal. L-Histidinol + NAD+ <=> L-Histidinal + NADH + H+ (R03012, EC 1.1.1.23). Catalysed by histidinol dehydrogenase: hisD (JHT90_04705).
Step 10: L-Histidinal <=> L-Histidine. L-Histidinal + H2O + NAD+ <=> L-Histidine + NADH + H+ (R01163, EC 1.1.1.23). Catalysed by histidinol dehydrogenase: hisD.

Ubiquinone biosynthesis, prokaryotes, chorismate (+ polyprenyl-PP) => ubiquinol (module M00117, complete in this genome)
Step 1: Chorismate <=> 4-Hydroxybenzoate. 4-Hydroxybenzoate + Pyruvate <=> Chorismate (R01302, EC 4.1.3.40). Catalysed by chorismate lyase: JHT90_01290.
Step 2: 4-Hydroxybenzoate + all-trans-Polyprenyl diphosphate <=> 4-Hydroxy-3-polyprenylbenzoate. all-trans-Polyprenyl diphosphate + 4-Hydroxybenzoate <=> 4-Hydroxy-3-polyprenylbenzoate + Diphosphate (R05000, EC 2.5.1.39). Catalysed by 4-hydroxybenzoate polyprenyltransferase: ubiA (JHT90_01150).
Step 3: 4-Hydroxy-3-polyprenylbenzoate <=> 2-Polyprenylphenol. 2-Polyprenylphenol + CO2 <=> 4-Hydroxy-3-polyprenylbenzoate (R04985, EC 4.1.1.98). Catalysed by 4-hydroxy-3-polyprenylbenzoate decarboxylase: ubiD (JHT90_13630); flavin prenyltransferase: JHT90_14590.
Step 4: 2-Polyprenylphenol <=> 2-Polyprenyl-6-hydroxyphenol. 2-Polyprenylphenol + NADPH + H+ + Oxygen <=> 2-Polyprenyl-6-hydroxyphenol + NADP+ + H2O (R08768, EC 1.14.13.240). Catalysed by 2-polyprenylphenol 6-hydroxylase: JHT90_04750.
Step 5: 2-Polyprenyl-6-hydroxyphenol <=> 2-Polyprenyl-6-methoxyphenol. 2-Polyprenyl-6-hydroxyphenol + S-Adenosyl-L-methionine <=> 2-Polyprenyl-6-methoxyphenol + S-Adenosyl-L-homocysteine (R08769, EC 2.1.1.222). Catalysed by 2-polyprenyl-6-hydroxyphenyl methylase / 3-demethylubiquinone-9 3-methyltransferase: ubiG (JHT90_05300).
Step 6: 2-Polyprenyl-6-methoxyphenol <=> 2-Methoxy-6-all-trans-polyprenyl-1,4-benzoquinol. 2-Polyprenyl-6-methoxyphenol + Oxygen <=> 2-Methoxy-6-all-trans-polyprenyl-1,4-benzoquinol + H2O (R12658, EC 1.14.13.-). Catalysed by 2-octaprenyl-6-methoxyphenol hydroxylase: ubiH (JHT90_09305).
Step 7: 2-Methoxy-6-all-trans-polyprenyl-1,4-benzoquinol <=> 5-Methoxy-2-methyl-3-(all-trans-polyprenyl)benzene-1,4-diol. S-Adenosyl-L-methionine + 2-Methoxy-6-all-trans-polyprenyl-1,4-benzoquinol <=> S-Adenosyl-L-homocysteine + 5-Methoxy-2-methyl-3-(all-trans-polyprenyl)benzene-1,4-diol (R09737, EC 2.1.1.201). Catalysed by demethylmenaquinone methyltransferase / 2-methoxy-6-polyprenyl-1,4-benzoquinol methylase: ubiE (JHT90_12700).
Step 8: 5-Methoxy-2-methyl-3-(all-trans-polyprenyl)benzene-1,4-diol <=> 3-Demethylubiquinol. 5-Methoxy-2-methyl-3-(all-trans-polyprenyl)benzene-1,4-diol + Reduced acceptor + Oxygen <=> 3-Demethylubiquinol + Acceptor + H2O (R12067, EC 1.14.99.60). Catalysed by 3-demethoxyubiquinol 3-hydroxylase: coq7 (JHT90_13275).
Step 9: 3-Demethylubiquinol <=> Ubiquinol. S-Adenosyl-L-methionine + 3-Demethylubiquinol <=> S-Adenosyl-L-homocysteine + Ubiquinol (R12657, EC 2.1.1.64). Catalysed by 2-polyprenyl-6-hydroxyphenyl methylase / 3-demethylubiquinone-9 3-methyltransferase: ubiG.

Ubiquinone biosynthesis, O2-independent, prokaryotes, chorismate (+ polyprenyl-PP) => ubiquinol (module M00989, complete in this genome)
Step 1: Chorismate <=> 4-Hydroxybenzoate. Reaction R01302 (JHT90_01290), as in step 1 of module M00117.
Step 2: 4-Hydroxybenzoate + all-trans-Polyprenyl diphosphate <=> 4-Hydroxy-3-polyprenylbenzoate. Reaction R05000 (ubiA), as in step 2 of module M00117.
Step 3: 4-Hydroxy-3-polyprenylbenzoate <=> 2-Polyprenylphenol. Reaction R04985 (ubiD, JHT90_14590), as in step 3 of module M00117.
Step 4: 2-Polyprenylphenol <=> 2-Polyprenyl-6-hydroxyphenol. 2-Polyprenylphenol + Prephenate + Acceptor <=> 2-Polyprenyl-6-hydroxyphenol + Phenylpyruvate + CO2 + Reduced acceptor (R13439, EC 1.97.1.15). Catalysed by 2-(all-trans-polyprenyl)phenol 6-hydroxylase (prephenate) UbiU: JHT90_09680; 2-(all-trans-polyprenyl)phenol 6-hydroxylase (prephenate) UbiV: JHT90_09675.
Step 5: 2-Polyprenyl-6-hydroxyphenol <=> 2-Polyprenyl-6-methoxyphenol. Reaction R08769 (ubiG), as in step 5 of module M00117.
Step 6: 2-Polyprenyl-6-methoxyphenol <=> 2-Methoxy-6-all-trans-polyprenyl-1,4-benzoquinol. 2-Polyprenyl-6-methoxyphenol + Prephenate + Acceptor <=> 2-Methoxy-6-all-trans-polyprenyl-1,4-benzoquinol + Phenylpyruvate + CO2 + Reduced acceptor (R13440, EC 1.97.1.15). Catalysed by 2-(all-trans-polyprenyl)phenol 6-hydroxylase (prephenate) UbiU: JHT90_09680; 2-(all-trans-polyprenyl)phenol 6-hydroxylase (prephenate) UbiV: JHT90_09675.
Step 7: 2-Methoxy-6-all-trans-polyprenyl-1,4-benzoquinol <=> 5-Methoxy-2-methyl-3-(all-trans-polyprenyl)benzene-1,4-diol. Reaction R09737 (ubiE), as in step 7 of module M00117.
Step 8: 5-Methoxy-2-methyl-3-(all-trans-polyprenyl)benzene-1,4-diol <=> 3-Demethylubiquinol. 5-Methoxy-2-methyl-3-(all-trans-polyprenyl)benzene-1,4-diol + Prephenate + Acceptor <=> 3-Demethylubiquinol + Phenylpyruvate + CO2 + Reduced acceptor (R13441, EC 1.97.1.15). Catalysed by 2-(all-trans-polyprenyl)phenol 6-hydroxylase (prephenate) UbiU: JHT90_09680; 2-(all-trans-polyprenyl)phenol 6-hydroxylase (prephenate) UbiV: JHT90_09675.
Step 9: 3-Demethylubiquinol <=> Ubiquinol. Reaction R12657 (ubiG), as in step 9 of module M00117.

Shikimate pathway, phosphoenolpyruvate + erythrose-4P => chorismate (module M00022, complete in this genome)
Step 1: Phosphoenolpyruvate + D-Erythrose 4-phosphate <=> 2-Dehydro-3-deoxy-D-arabino-heptonate 7-phosphate. Phosphoenolpyruvate + D-Erythrose 4-phosphate + H2O <=> 2-Dehydro-3-deoxy-D-arabino-heptonate 7-phosphate + Orthophosphate (R01826, EC 2.5.1.54). Catalysed by 3-deoxy-7-phosphoheptulonate synthase: JHT90_01720.
Step 2: 2-Dehydro-3-deoxy-D-arabino-heptonate 7-phosphate <=> 3-Dehydroquinate. 2-Dehydro-3-deoxy-D-arabino-heptonate 7-phosphate <=> 3-Dehydroquinate + Orthophosphate (R03083, EC 4.2.3.4). Catalysed by 3-dehydroquinate synthase: aroB (JHT90_04000).
Step 3: 3-Dehydroquinate <=> 3-Dehydroshikimate. 3-Dehydroquinate <=> 3-Dehydroshikimate + H2O (R03084, EC 4.2.1.10). Catalysed by 3-dehydroquinate dehydratase II: aroQ (JHT90_10795).
Step 4: 3-Dehydroshikimate <=> Shikimate. Shikimate + NADP+ <=> 3-Dehydroshikimate + NADPH + H+ (R02413, EC 1.1.1.25). Catalysed by shikimate dehydrogenase: aroE (JHT90_00755).
Step 5: Shikimate <=> Shikimate 3-phosphate. ATP + Shikimate <=> ADP + Shikimate 3-phosphate (R02412, EC 2.7.1.71). Catalysed by shikimate kinase: aroK (JHT90_03995).
Step 6: Shikimate 3-phosphate <=> 5-O-(1-Carboxyvinyl)-3-phosphoshikimate. Phosphoenolpyruvate + Shikimate 3-phosphate <=> Orthophosphate + 5-O-(1-Carboxyvinyl)-3-phosphoshikimate (R03460, EC 2.5.1.19). Catalysed by cyclohexadieny/prephenate dehydrogenase / 3-phosphoshikimate 1-carboxyvinyltransferase: JHT90_05640.
Step 7: 5-O-(1-Carboxyvinyl)-3-phosphoshikimate <=> Chorismate. 5-O-(1-Carboxyvinyl)-3-phosphoshikimate <=> Chorismate + Orthophosphate (R01714, EC 4.2.3.5). Catalysed by chorismate synthase: aroC (JHT90_03670).

Tryptophan biosynthesis, chorismate => tryptophan (module M00023, complete in this genome)
Step 1: Chorismate <=> Anthranilate. Chorismate + Ammonia <=> Anthranilate + Pyruvate + H2O (R00985, EC 4.1.3.27). Catalysed by anthranilate synthase component I: JHT90_00910; anthranilate synthase component II: JHT90_00915. Alternatively: Chorismate + L-Glutamine <=> Anthranilate + Pyruvate + L-Glutamate (R00986, EC 4.1.3.27). Catalysed by anthranilate synthase component I: JHT90_00910; anthranilate synthase component II: JHT90_00915.
Step 2: Anthranilate <=> N-(5-Phospho-D-ribosyl)anthranilate. N-(5-Phospho-D-ribosyl)anthranilate + Diphosphate <=> Anthranilate + 5-Phospho-alpha-D-ribose 1-diphosphate (R01073, EC 2.4.2.18). Catalysed by anthranilate phosphoribosyltransferase: trpD (JHT90_00920).
Step 3: N-(5-Phospho-D-ribosyl)anthranilate <=> 1-(2-Carboxyphenylamino)-1-deoxy-D-ribulose 5-phosphate (R03509, EC 5.3.1.24). Catalysed by phosphoribosylanthranilate isomerase: JHT90_08600.
Step 4: 1-(2-Carboxyphenylamino)-1-deoxy-D-ribulose 5-phosphate <=> Indoleglycerol phosphate. 1-(2-Carboxyphenylamino)-1-deoxy-D-ribulose 5-phosphate <=> Indoleglycerol phosphate + CO2 + H2O (R03508, EC 4.1.1.48). Catalysed by indole-3-glycerol phosphate synthase: trpC (JHT90_00925).
Step 5: Indoleglycerol phosphate <=> L-Tryptophan. L-Serine + Indoleglycerol phosphate <=> L-Tryptophan + D-Glyceraldehyde 3-phosphate + H2O (R02722, EC 4.2.1.20). Catalysed by tryptophan synthase alpha chain: JHT90_00960; tryptophan synthase beta chain: trpB (JHT90_00965).

Threonine biosynthesis, aspartate => homoserine => threonine (module M00018, complete in this genome)
Step 1: L-Aspartate <=> 4-Phospho-L-aspartate. ATP + L-Aspartate <=> ADP + 4-Phospho-L-aspartate (R00480, EC 2.7.2.4). Catalysed by aspartate kinase: JHT90_08340.
Step 2: 4-Phospho-L-aspartate <=> L-Aspartate 4-semialdehyde. L-Aspartate 4-semialdehyde + Orthophosphate + NADP+ <=> 4-Phospho-L-aspartate + NADPH + H+ (R02291, EC 1.2.1.11). Catalysed by aspartate-semialdehyde dehydrogenase: asd (JHT90_08300).
Step 3: L-Aspartate 4-semialdehyde <=> L-Homoserine. L-Homoserine + NAD+ <=> L-Aspartate 4-semialdehyde + NADH + H+ (R01773, EC 1.1.1.3). Catalysed by homoserine dehydrogenase: JHT90_11070. Alternatively: L-Homoserine + NADP+ <=> L-Aspartate 4-semialdehyde + NADPH + H+ (R01775, EC 1.1.1.3). Catalysed by homoserine dehydrogenase: JHT90_11070.
Step 4: L-Homoserine <=> O-Phospho-L-homoserine. ATP + L-Homoserine <=> ADP + O-Phospho-L-homoserine (R01771, EC 2.7.1.39). Catalysed by phosphoserine / homoserine phosphotransferase: thrH (JHT90_09715).
Step 5: O-Phospho-L-homoserine <=> L-Threonine. O-Phospho-L-homoserine + H2O <=> L-Threonine + Orthophosphate (R01466, EC 4.2.3.1). Catalysed by threonine synthase: JHT90_11065.

Leucine biosynthesis, 2-oxoisovalerate => 2-oxoisocaproate (module M00432, complete in this genome)
Step 1: 3-Methyl-2-oxobutanoic acid + Acetyl-CoA <=> alpha-Isopropylmalate. alpha-Isopropylmalate + CoA <=> Acetyl-CoA + 3-Methyl-2-oxobutanoic acid + H2O (R01213, EC 2.3.3.13). Catalysed by 2-isopropylmalate synthase: leuA (JHT90_02730).
Step 2: alpha-Isopropylmalate <=> (2R,3S)-3-Isopropylmalate. alpha-Isopropylmalate <=> 2-Isopropylmaleate + H2O (R03968, EC 4.2.1.33). Catalysed by 3-isopropylmalate/(R)-2-methylmalate dehydratase large subunit: leuC (JHT90_08320); 3-isopropylmalate/(R)-2-methylmalate dehydratase small subunit: leuD (JHT90_08315). Then: (2R,3S)-3-Isopropylmalate <=> 2-Isopropylmaleate + H2O (R04001, EC 4.2.1.33). Catalysed by 3-isopropylmalate/(R)-2-methylmalate dehydratase large subunit: leuC; 3-isopropylmalate/(R)-2-methylmalate dehydratase small subunit: leuD.
Step 3: (2R,3S)-3-Isopropylmalate => 4-Methyl-2-oxopentanoate. (2R,3S)-3-Isopropylmalate + NAD+ <=> (2S)-2-Isopropyl-3-oxosuccinate + NADH + H+ (R04426, EC 1.1.1.85). Catalysed by 3-isopropylmalate dehydrogenase: leuB (JHT90_08305). Then: 4-Methyl-2-oxopentanoate + CO2 <=> (2S)-2-Isopropyl-3-oxosuccinate (R01652). Non-enzymatic.

dTDP-L-Rha biosynthesis, Glc-1P => dTDP-L-Rha (module M00793, complete in this genome)
Step 1: D-Glucose 1-phosphate <=> dTDP-glucose. dTTP + D-Glucose 1-phosphate <=> Diphosphate + dTDP-glucose (R02328, EC 2.7.7.24). Catalysed by glucose-1-phosphate thymidylyltransferase: rfbA (JHT90_03945).
Step 2: dTDP-glucose <=> dTDP-4-oxo-6-deoxy-D-glucose. dTDP-glucose <=> dTDP-4-oxo-6-deoxy-D-glucose + H2O (R06513, EC 4.2.1.46). Catalysed by dTDP-glucose 4,6-dehydratase: rfbB (JHT90_08155).
Step 3: dTDP-4-oxo-6-deoxy-D-glucose <=> dTDP-4-dehydro-beta-L-rhamnose (R06514, EC 5.1.3.13). Catalysed by dTDP-4-dehydrorhamnose 3,5-epimerase: rfbC (JHT90_08145).
Step 4: dTDP-4-dehydro-beta-L-rhamnose <=> dTDP-L-rhamnose. dTDP-L-rhamnose + NADP+ <=> dTDP-4-dehydro-beta-L-rhamnose + NADPH + H+ (R02777, EC 1.1.1.133). Catalysed by dTDP-4-dehydrorhamnose reductase: JHT90_02195, rfbD (JHT90_08150).

Phenylalanine biosynthesis, chorismate => phenylpyruvate => phenylalanine (module M00024, complete in this genome)
Step 1: Chorismate <=> Prephenate (R01715, EC 5.4.99.5). Catalysed by chorismate mutase / prephenate dehydratase: pheA (JHT90_01440).
Step 2: Prephenate <=> Phenylpyruvate. Prephenate <=> Phenylpyruvate + H2O + CO2 (R01373, EC 4.2.1.51, 4.2.1.91). Catalysed by cyclohexadienyl dehydratase: JHT90_14755; chorismate mutase / prephenate dehydratase: pheA.
Step 3: Phenylpyruvate <=> L-Phenylalanine. L-Phenylalanine + 2-Oxoglutarate <=> Phenylpyruvate + L-Glutamate (R00694, EC 2.6.1.57, 2.6.1.9). Catalysed by histidinol-phosphate aminotransferase: JHT90_04710; aromatic-amino-acid transaminase: JHT90_09005, JHT90_14850.

Tyrosine biosynthesis, chorismate => arogenate => tyrosine (module M00040, complete in this genome)
Step 1: Chorismate <=> Prephenate. Reaction R01715 (pheA), as in step 1 of module M00024.
Step 2: Prephenate <=> L-Arogenate. Oxaloacetate + L-Arogenate <=> L-Aspartate + Prephenate (R01731, EC 2.6.1.57). Catalysed by aromatic-amino-acid transaminase: JHT90_09005, JHT90_14850.
Step 3: L-Arogenate <=> L-Tyrosine. L-Arogenate + NAD+ <=> L-Tyrosine + CO2 + NADH + H+ (R00732, EC 1.3.1.43). Catalysed by cyclohexadieny/prephenate dehydrogenase / 3-phosphoshikimate 1-carboxyvinyltransferase: JHT90_05640.

Cysteine biosynthesis, serine => cysteine (module M00021, complete in this genome)
Step 1: L-Serine <=> O-Acetyl-L-serine. L-Serine + Acetyl-CoA <=> O-Acetyl-L-serine + CoA (R00586, EC 2.3.1.30). Catalysed by serine O-acetyltransferase: JHT90_13910.
Step 2: O-Acetyl-L-serine + Hydrogen sulfide <=> L-Cysteine. O-Acetyl-L-serine + Hydrogen sulfide <=> L-Cysteine + Acetate (R00897, EC 2.5.1.47). Catalysed by cysteine synthase: cysK (JHT90_08060).

Heme biosynthesis, plants and bacteria, glutamate => heme (module M00121, partly present)
Step 1: L-Glutamate <=> L-Glutamyl-tRNA(Glu). tRNA(Glu) + L-Glutamate + ATP <=> L-Glutamyl-tRNA(Glu) + Diphosphate + AMP (R05578, EC 6.1.1.17). Catalysed by glutamyl-tRNA synthetase: JHT90_01585.
Step 2: L-Glutamyl-tRNA(Glu) <=> (S)-4-Amino-5-oxopentanoate. Reaction R04109. No gene is listed for this step.
Step 3: (S)-4-Amino-5-oxopentanoate <=> 5-Aminolevulinate. Reaction R02272. No gene is listed for this step.
Step 4: 5-Aminolevulinate <=> Porphobilinogen. 2 5-Aminolevulinate <=> Porphobilinogen + 2 H2O (R00036, EC 4.2.1.24). Catalysed by porphobilinogen synthase: hemB (JHT90_12865).
Step 5: Porphobilinogen <=> Hydroxymethylbilane. 4 Porphobilinogen + H2O <=> Hydroxymethylbilane + 4 Ammonia (R00084, EC 2.5.1.61). Catalysed by hydroxymethylbilane synthase: hemC (JHT90_12625).
Step 6: Hydroxymethylbilane <=> Uroporphyrinogen III. Hydroxymethylbilane <=> Uroporphyrinogen III + H2O (R03165, EC 4.2.1.75). Catalysed by uroporphyrinogen-III synthase: JHT90_12630.
Step 7: Uroporphyrinogen III <=> Coproporphyrinogen III. Uroporphyrinogen III <=> Coproporphyrinogen III + 4 CO2 (R03197, EC 4.1.1.37). Catalysed by uroporphyrinogen decarboxylase: hemE (JHT90_14500).
Step 8: Coproporphyrinogen III <=> Protoporphyrinogen IX. Coproporphyrinogen III + Oxygen <=> Protoporphyrinogen IX + 2 CO2 + 2 H2O (R03220, EC 1.3.3.3). Catalysed by coproporphyrinogen III oxidase: hemF (JHT90_00760). Alternatively: Coproporphyrinogen III + 2 S-Adenosyl-L-methionine <=> Protoporphyrinogen IX + 2 CO2 + 2 L-Methionine + 2 5'-Deoxyadenosine (R06895, EC 1.3.98.3). Catalysed by oxygen-independent coproporphyrinogen III oxidase: hemN (JHT90_00935), JHT90_01750.
Step 9: Protoporphyrinogen IX <=> Protoporphyrin. Protoporphyrinogen IX + 3 Quinone <=> Protoporphyrin + 3 Hydroquinone (R09489, EC 1.3.5.3). Catalysed by menaquinone-dependent protoporphyrinogen oxidase: hemG (JHT90_07035), hemG (JHT90_07970).
Step 10: Protoporphyrin <=> Heme. Protoporphyrin + Fe2+ <=> Heme + 2 H+ (R00310, EC 4.98.1.1). Catalysed by protoporphyrin/coproporphyrin ferrochelatase: hemH (JHT90_10205).

Riboflavin biosynthesis, plants and bacteria, GTP => riboflavin/FMN/FAD (module M00125, partly present)
Step 1: GTP <=> 2,5-Diamino-6-(5-phospho-D-ribosylamino)pyrimidin-4(3H)-one. GTP + 4 H2O <=> Formate + 2,5-Diamino-6-(5-phospho-D-ribosylamino)pyrimidin-4(3H)-one + 2 Orthophosphate (R00425, EC 3.5.4.25). Catalysed by GTP cyclohydrolase II: ribA (JHT90_14440); 3,4-dihydroxy 2-butanone 4-phosphate synthase / GTP cyclohydrolase II: ribB (JHT90_12515).
Step 2: 2,5-Diamino-6-(5-phospho-D-ribosylamino)pyrimidin-4(3H)-one <=> 5-Amino-6-(5'-phosphoribosylamino)uracil. 2,5-Diamino-6-(5-phospho-D-ribosylamino)pyrimidin-4(3H)-one + H2O <=> 5-Amino-6-(5'-phosphoribosylamino)uracil + Ammonia (R03459, EC 3.5.4.26). Catalysed by diaminohydroxyphosphoribosylaminopyrimidine deaminase / 5-amino-6-(5-phosphoribosylamino)uracil reductase: ribD (JHT90_03410).
Step 3: 5-Amino-6-(5'-phosphoribosylamino)uracil <=> 5-Amino-6-(5'-phospho-D-ribitylamino)uracil. 5-Amino-6-(5'-phospho-D-ribitylamino)uracil + NADP+ <=> 5-Amino-6-(5'-phosphoribosylamino)uracil + NADPH + H+ (R03458, EC 1.1.1.193). Catalysed by diaminohydroxyphosphoribosylaminopyrimidine deaminase / 5-amino-6-(5-phosphoribosylamino)uracil reductase: ribD.
Step 4: 5-Amino-6-(5'-phospho-D-ribitylamino)uracil <=> 5-Amino-6-(1-D-ribitylamino)uracil. Reaction R07280. No gene is listed for this step.
Step 5: New starting compound: D-Ribulose 5-phosphate <=> L-3,4-Dihydroxybutan-2-one 4-phosphate. D-Ribulose 5-phosphate <=> L-3,4-Dihydroxybutan-2-one 4-phosphate + Formate (R07281, EC 4.1.99.12). Catalysed by 3,4-dihydroxy 2-butanone 4-phosphate synthase: ribB (JHT90_00880); 3,4-dihydroxy 2-butanone 4-phosphate synthase / GTP cyclohydrolase II: ribB.
Step 6: 5-Amino-6-(1-D-ribitylamino)uracil + L-3,4-Dihydroxybutan-2-one 4-phosphate <=> 6,7-Dimethyl-8-(D-ribityl)lumazine. 5-Amino-6-(1-D-ribitylamino)uracil + L-3,4-Dihydroxybutan-2-one 4-phosphate <=> 6,7-Dimethyl-8-(D-ribityl)lumazine + 2 H2O + Orthophosphate (R04457, EC 2.5.1.78). Catalysed by 6,7-dimethyl-8-ribityllumazine synthase: ribE (JHT90_12510).
Step 7: 6,7-Dimethyl-8-(D-ribityl)lumazine <=> Riboflavin. 2 6,7-Dimethyl-8-(D-ribityl)lumazine <=> Riboflavin + 5-Amino-6-(1-D-ribitylamino)uracil (R00066, EC 2.5.1.9). Catalysed by riboflavin synthase: JHT90_09220.
Step 8: Riboflavin <=> FMN. ATP + Riboflavin <=> ADP + FMN (R00549, EC 2.7.1.26). Catalysed by riboflavin kinase / FMN adenylyltransferase: ribF (JHT90_12795).
Step 9: FMN <=> FAD. ATP + FMN <=> Diphosphate + FAD (R00161, EC 2.7.7.2). Catalysed by riboflavin kinase / FMN adenylyltransferase: ribF.

C5 isoprenoid biosynthesis, non-mevalonate pathway (module M00096, partly present)
Step 1: D-Glyceraldehyde 3-phosphate + Pyruvate <=> 1-Deoxy-D-xylulose 5-phosphate. Pyruvate + D-Glyceraldehyde 3-phosphate <=> 1-Deoxy-D-xylulose 5-phosphate + CO2 (R05636, EC 2.2.1.7). Catalysed by 1-deoxy-D-xylulose-5-phosphate synthase: dxs (JHT90_12815).
Step 2: 1-Deoxy-D-xylulose 5-phosphate <=> 2-C-Methyl-D-erythritol 4-phosphate. 2-C-Methyl-D-erythritol 4-phosphate + NADP+ <=> 1-Deoxy-D-xylulose 5-phosphate + NADPH + H+ (R05688, EC 1.1.1.267). Catalysed by 1-deoxy-D-xylulose-5-phosphate reductoisomerase: JHT90_14720.
Step 3: 2-C-Methyl-D-erythritol 4-phosphate <=> 4-(Cytidine 5'-diphospho)-2-C-methyl-D-erythritol. 2-C-Methyl-D-erythritol 4-phosphate + CTP <=> 4-(Cytidine 5'-diphospho)-2-C-methyl-D-erythritol + Diphosphate (R05633, EC 2.7.7.60). Catalysed by 2-C-methyl-D-erythritol 4-phosphate cytidylyltransferase: ispD (JHT90_01115).
Step 4: 4-(Cytidine 5'-diphospho)-2-C-methyl-D-erythritol <=> 2-Phospho-4-(cytidine 5'-diphospho)-2-C-methyl-D-erythritol. 4-(Cytidine 5'-diphospho)-2-C-methyl-D-erythritol + ATP <=> 2-Phospho-4-(cytidine 5'-diphospho)-2-C-methyl-D-erythritol + ADP (R05634, EC 2.7.1.148). Catalysed by 4-diphosphocytidyl-2-C-methyl-D-erythritol kinase: ispE (JHT90_13825).
Step 5: 2-Phospho-4-(cytidine 5'-diphospho)-2-C-methyl-D-erythritol <=> 2-C-Methyl-D-erythritol 2,4-cyclodiphosphate. 2-Phospho-4-(cytidine 5'-diphospho)-2-C-methyl-D-erythritol <=> 2-C-Methyl-D-erythritol 2,4-cyclodiphosphate + CMP (R05637, EC 4.6.1.12). Catalysed by 2-C-methyl-D-erythritol 2,4-cyclodiphosphate synthase: ispF (JHT90_12965).
Step 6: 2-C-Methyl-D-erythritol 2,4-cyclodiphosphate <=> 1-Hydroxy-2-methyl-2-butenyl 4-diphosphate. 2-C-Methyl-D-erythritol 2,4-cyclodiphosphate + 2 Reduced ferredoxin <=> 1-Hydroxy-2-methyl-2-butenyl 4-diphosphate + H2O + 2 Oxidized ferredoxin (R08689, EC 1.17.7.1). Catalysed by (E)-4-hydroxy-3-methylbut-2-enyl-diphosphate synthase: ispG (JHT90_09385). Alternatively: 1-Hydroxy-2-methyl-2-butenyl 4-diphosphate + H2O + Oxidized flavodoxin <=> 2-C-Methyl-D-erythritol 2,4-cyclodiphosphate + Reduced flavodoxin (R10859, EC 1.17.7.3). Catalysed by (E)-4-hydroxy-3-methylbut-2-enyl-diphosphate synthase: ispG.
Step 7: 1-Hydroxy-2-methyl-2-butenyl 4-diphosphate <=> Isopentenyl diphosphate. 1-Hydroxy-2-methyl-2-butenyl 4-diphosphate + 2 Reduced ferredoxin + 2 H+ <=> Isopentenyl diphosphate + 2 Oxidized ferredoxin + H2O (R05884, EC 1.17.7.4). Catalysed by 4-hydroxy-3-methylbut-2-en-1-yl diphosphate reductase: ispH (JHT90_02655).
Step 8: Isopentenyl diphosphate <=> Dimethylallyl diphosphate. Reaction R01123. No gene is listed for this step.

Lysine biosynthesis, DAP aminotransferase pathway, aspartate => lysine (module M00527, partly present)
Step 1: L-Aspartate <=> 4-Phospho-L-aspartate. Reaction R00480 (JHT90_08340), as in step 1 of module M00018.
Step 2: 4-Phospho-L-aspartate <=> L-Aspartate 4-semialdehyde. Reaction R02291 (asd), as in step 2 of module M00018.
Step 3: L-Aspartate 4-semialdehyde <=> (2S,4S)-4-Hydroxy-2,3,4,5-tetrahydrodipicolinate. L-Aspartate 4-semialdehyde + Pyruvate <=> (2S,4S)-4-Hydroxy-2,3,4,5-tetrahydrodipicolinate + H2O (R10147, EC 4.3.3.7). Catalysed by 4-hydroxy-tetrahydrodipicolinate synthase: JHT90_04790.
Step 4: (2S,4S)-4-Hydroxy-2,3,4,5-tetrahydrodipicolinate <=> 2,3,4,5-Tetrahydrodipicolinate. 2,3,4,5-Tetrahydrodipicolinate + NAD+ + H2O <=> (2S,4S)-4-Hydroxy-2,3,4,5-tetrahydrodipicolinate + NADH + H+ (R04198, EC 1.17.1.8). Catalysed by 4-hydroxy-tetrahydrodipicolinate reductase: dapB (JHT90_14505). Alternatively: 2,3,4,5-Tetrahydrodipicolinate + NADP+ + H2O <=> (2S,4S)-4-Hydroxy-2,3,4,5-tetrahydrodipicolinate + NADPH + H+ (R04199, EC 1.17.1.8). Catalysed by 4-hydroxy-tetrahydrodipicolinate reductase: dapB.
Step 5: 2,3,4,5-Tetrahydrodipicolinate <=> LL-2,6-Diaminoheptanedioate. Reaction R07613. No gene is listed for this step.
Step 6: LL-2,6-Diaminoheptanedioate <=> meso-2,6-Diaminoheptanedioate (R02735, EC 5.1.1.7). Catalysed by diaminopimelate epimerase: dapF (JHT90_01400).
Step 7: meso-2,6-Diaminoheptanedioate <=> L-Lysine. meso-2,6-Diaminoheptanedioate <=> L-Lysine + CO2 (R00451, EC 4.1.1.20). Catalysed by diaminopimelate decarboxylase: lysA (JHT90_01405).

Siroheme biosynthesis, glutamyl-tRNA => siroheme (module M00846, partly present)
Step 1: L-Glutamyl-tRNA(Glu) <=> (S)-4-Amino-5-oxopentanoate. Reaction R04109. No gene is listed for this step.
Step 2: (S)-4-Amino-5-oxopentanoate <=> 5-Aminolevulinate. Reaction R02272. No gene is listed for this step.
Step 3: 5-Aminolevulinate <=> Porphobilinogen. Reaction R00036 (hemB), as in step 4 of module M00121.
Step 4: Porphobilinogen <=> Hydroxymethylbilane. Reaction R00084 (hemC), as in step 5 of module M00121.
Step 5: Hydroxymethylbilane <=> Uroporphyrinogen III. Reaction R03165 (JHT90_12630), as in step 6 of module M00121.
Step 6: Uroporphyrinogen III <=> Precorrin 2. 2 S-Adenosyl-L-methionine + Uroporphyrinogen III <=> 2 S-Adenosyl-L-homocysteine + Precorrin 2 (R03194, EC 2.1.1.107). Catalysed by uroporphyrin-III C-methyltransferase / precorrin-2 dehydrogenase / sirohydrochlorin ferrochelatase: cobA (JHT90_07985); uroporphyrin-III C-methyltransferase: cobA (JHT90_04265); uroporphyrin-III C-methyltransferase: JHT90_12635.
Step 7: Precorrin 2 <=> Sirohydrochlorin. Precorrin 2 + NAD+ <=> Sirohydrochlorin + NADH + H+ (R03947, EC 1.3.1.76). Catalysed by uroporphyrin-III C-methyltransferase / precorrin-2 dehydrogenase / sirohydrochlorin ferrochelatase: cobA; precorrin-2 dehydrogenase: JHT90_04210.
Step 8: Sirohydrochlorin <=> Siroheme. Siroheme + 2 H+ <=> Fe2+ + Sirohydrochlorin (R02864, EC 4.99.1.4). Catalysed by uroporphyrin-III C-methyltransferase / precorrin-2 dehydrogenase / sirohydrochlorin ferrochelatase: cobA.

Glyoxylate cycle (module M00012, partly present)
Step 1: Acetyl-CoA + Oxaloacetate <=> Citrate. Citrate + CoA <=> Acetyl-CoA + H2O + Oxaloacetate (R00351, EC 2.3.3.1). Catalysed by citrate synthase: JHT90_10925.
Step 2: Citrate <=> cis-Aconitate. Citrate <=> cis-Aconitate + H2O (R01325, EC 4.2.1.3). Catalysed by aconitate hydratase 2 / 2-methylisocitrate dehydratase: acnB (JHT90_02320); aconitate hydratase A / 2-methylisocitrate dehydratase: acnA (JHT90_09860).
Step 3: cis-Aconitate <=> Isocitrate. Isocitrate <=> cis-Aconitate + H2O (R01900, EC 4.2.1.3). Catalysed by aconitate hydratase 2 / 2-methylisocitrate dehydratase: acnB; aconitate hydratase A / 2-methylisocitrate dehydratase: acnA.
Step 4: Isocitrate <=> Glyoxylate. Isocitrate <=> Succinate + Glyoxylate (R00479, EC 4.1.3.1). Catalysed by isocitrate/methylisocitrate lyase: aceA (JHT90_09535).
Step 5: Acetyl-CoA + Glyoxylate <=> (S)-Malate. (S)-Malate + CoA <=> Acetyl-CoA + H2O + Glyoxylate (R00472, EC 2.3.3.9). Catalysed by malate synthase: aceB (JHT90_09530).
Step 6: (S)-Malate <=> Oxaloacetate. Reaction R00342. No gene is listed for this step.

Ornithine-ammonia cycle (module M00978, partly present)
Step 1: Ammonia <=> L-Glutamine. ATP + L-Glutamate + Ammonia <=> ADP + Orthophosphate + L-Glutamine (R00253, EC 6.3.1.2). Catalysed by glutamine synthetase: JHT90_01035, glnA (JHT90_02290), JHT90_10905.
Step 2: L-Glutamine <=> Carbamoyl phosphate. 2 ATP + L-Glutamine + HCO3- + H2O <=> 2 ADP + Orthophosphate + L-Glutamate + Carbamoyl phosphate (R00575, EC 6.3.5.5). Catalysed by carbamoyl-phosphate synthase large subunit: carB (JHT90_03790); carbamoyl-phosphate synthase small subunit: carA (JHT90_03780).
Step 3: Carbamoyl phosphate <=> L-Citrulline. Carbamoyl phosphate + L-Ornithine <=> Orthophosphate + L-Citrulline (R01398, EC 2.1.3.3). Catalysed by ornithine carbamoyltransferase: argF (JHT90_05135).
Step 4: L-Citrulline <=> N-(L-Arginino)succinate. ATP + L-Citrulline + L-Aspartate <=> AMP + Diphosphate + N-(L-Arginino)succinate (R01954, EC 6.3.4.5). Catalysed by argininosuccinate synthase: JHT90_14775.
Step 5: N-(L-Arginino)succinate <=> L-Arginine. N-(L-Arginino)succinate <=> Fumarate + L-Arginine (R01086, EC 4.3.2.1). Catalysed by argininosuccinate lyase: argH (JHT90_01685).
Step 6: L-Arginine <=> CO2 + Ammonia. Reaction R13308. No gene is listed for this step.

Pantothenate biosynthesis, valine/L-aspartate => pantothenate (module M00119, partly present)
Step 1: L-Valine <=> 3-Methyl-2-oxobutanoic acid. Reaction R01214 (JHT90_02400), as in step 5 of module M00019.
Step 2: 3-Methyl-2-oxobutanoic acid <=> 2-Dehydropantoate. 5,10-Methylenetetrahydrofolate + 3-Methyl-2-oxobutanoic acid + H2O <=> Tetrahydrofolate + 2-Dehydropantoate (R01226, EC 2.1.2.11). Catalysed by 3-methyl-2-oxobutanoate hydroxymethyltransferase: panB (JHT90_06930).
Step 3: 2-Dehydropantoate <=> (R)-Pantoate. Reaction R02472. No gene is listed for this step.
Step 4: New starting compound: L-Aspartate <=> beta-Alanine. L-Aspartate <=> beta-Alanine + CO2 (R00489, EC 4.1.1.11). Catalysed by aspartate 1-decarboxylase: JHT90_10980.
Step 5: (R)-Pantoate + beta-Alanine <=> Pantothenate. ATP + (R)-Pantoate + beta-Alanine <=> AMP + Diphosphate + Pantothenate (R02473, EC 6.3.2.1). Catalysed by pantoate--beta-alanine ligase: JHT90_01660.

C10-C20 isoprenoid biosynthesis, bacteria (module M00364, partly present)
Step 1: Dimethylallyl diphosphate + Isopentenyl diphosphate <=> Geranyl diphosphate. Dimethylallyl diphosphate + Isopentenyl diphosphate <=> Diphosphate + Geranyl diphosphate (R01658, EC 2.5.1.1). Catalysed by geranylgeranyl diphosphate synthase, type II: JHT90_08625.
Step 2: Geranyl diphosphate + Isopentenyl diphosphate <=> trans,trans-Farnesyl diphosphate. Geranyl diphosphate + Isopentenyl diphosphate <=> Diphosphate + trans,trans-Farnesyl diphosphate (R02003, EC 2.5.1.10). Catalysed by geranylgeranyl diphosphate synthase, type II: JHT90_08625.
Step 3: trans,trans-Farnesyl diphosphate + Isopentenyl diphosphate <=> Geranylgeranyl diphosphate. trans,trans-Farnesyl diphosphate + Isopentenyl diphosphate <=> Diphosphate + Geranylgeranyl diphosphate (R02061, EC 2.5.1.29). Catalysed by geranylgeranyl diphosphate synthase, type II: JHT90_08625.

Further reactions
Acetyl-CoA <=> Acetoacetyl-CoA. 2 Acetyl-CoA <=> CoA + Acetoacetyl-CoA (R00238, EC 2.3.1.9). Catalysed by acetyl-CoA C-acetyltransferase: JHT90_12265.
trans-Anhydromevalonate 5-phosphate <=> Isopentenyl phosphate. trans-Anhydromevalonate 5-phosphate <=> Isopentenyl phosphate + CO2 (R12895, EC 4.1.1.126). Catalysed by flavin prenyltransferase: JHT90_14590.
2-Phosphoglycolate <=> Glycolate. 2-Phosphoglycolate + H2O <=> Glycolate + Orthophosphate (R01334, EC 3.1.3.18). Catalysed by phosphoglycolate phosphatase: JHT90_00155, JHT90_00905.
Hydrogen peroxide <=> Oxygen. 2 Hydrogen peroxide <=> Oxygen + 2 H2O (R00009, EC 1.11.1.6). Catalysed by catalase: JHT90_07315, JHT90_10065, JHT90_12370, katE (JHT90_14600).
Glyoxylate + L-Glutamate <=> 2-Oxoglutarate + Glycine. Glycine + 2-Oxoglutarate <=> Glyoxylate + L-Glutamate (R00372, EC 2.6.1.-). Catalysed by 2-aminoadipate transaminase: JHT90_05270.
Glycine <=> L-Serine. 5,10-Methylenetetrahydrofolate + Glycine + H2O <=> Tetrahydrofolate + L-Serine (R00945, EC 2.1.2.1). Catalysed by glycine hydroxymethyltransferase: JHT90_08845.
Hydroxypyruvate <=> D-Glycerate. D-Glycerate + NAD+ <=> Hydroxypyruvate + NADH + H+ (R01388, EC 1.1.1.29). Catalysed by glycerate dehydrogenase: JHT90_08685.
Glycine <=> Ammonia. Glycine + Tetrahydrofolate + NAD+ <=> 5,10-Methylenetetrahydrofolate + Ammonia + CO2 + NADH + H+ (R01221, EC 1.4.1.27). Catalysed by dihydrolipoyl dehydrogenase: lpdA (JHT90_07220); glycine cleavage system T protein (aminomethyltransferase): gcvT (JHT90_01420); glycine cleavage system H protein: gcvH (JHT90_01425).
